Cardiolipin Biosynthesis CL(i-14:0/i-15:0/a-17:0/i-20:0)[rac] (PW538658)

Organism: Mus musculus
Category: Metabolic
Propagated by homology from PW449985

Summary:
Cardiolipin (CL) is an important component of the inner mitochondrial membrane where it constitutes about 20% of the total lipid composition. It is essential for the optimal function of numerous enzymes that are involved in mitochondrial energy metabolism (Wikipedia). Cardiolipin biosynthesis occurs mainly in the mitochondria, but there also exists an alternative synthesis route for CDP-diacylglycerol that takes place in the endoplasmic reticulum. This second route may supplement this pathway. All membrane-localized enzymes are coloured dark green in the image. First, dihydroxyacetone phosphate (or glycerone phosphate) from glycolysis is used by the cytosolic enzyme glycerol-3-phosphate dehydrogenase [NAD(+)] to synthesize sn-glycerol 3-phosphate. Second, the mitochondrial outer membrane enzyme glycerol-3-phosphate acyltransferase esterifies an acyl-group to the sn-1 position of sn-glycerol 3-phosphate to form 1-acyl-sn-glycerol 3-phosphate (lysophosphatidic acid or LPA). Third, the enzyme 1-acyl-sn-glycerol-3-phosphate acyltransferase converts LPA into phosphatidic acid (PA or 1,2-diacyl-sn-glycerol 3-phosphate) by esterifying an acyl-group to the sn-2 position of the glycerol backbone. PA is then transferred to the inner mitochondrial membrane to continue cardiolipin synthesis. Fourth, magnesium-dependent phosphatidate cytidylyltransferase catalyzes the conversion of PA into CDP-diacylglycerol. Fifth, CDP-diacylglycerol--glycerol-3-phosphate 3-phosphatidyltransferase synthesizes phosphatidylglycerophosphate (PGP). Sixth, phosphatidylglycerophosphatase and protein-tyrosine phosphatase dephosphorylates PGP to form phosphatidylglycerol (PG). Last, cardiolipin synthase catalyzes the synthesis of cardiolipin by transferring a phosphatidyl group from a second CDP-diacylglycerol to PG. It requires a divalent metal cation cofactor.

Proteins:
Glycerol-3-phosphate dehydrogenase [NAD(+)], cytoplasmic (Gpd1, P13707); Glycerol-3-phosphate dehydrogenase [NAD(+)], cytoplasmic (Gpd1, Q5DTS5); 1-Acyl-sn-glycerol-3-phosphate acyltransferase epsilon (Agpat5, Q9D1E8); 1-acyl-sn-glycerol-3-phosphate acyltransferase epsilon (Agpat5, Q8CGN6); Phosphatidate cytidylyltransferase 2 (Cds2, Q99L43); Phosphatidate cytidylyltransferase 2 (Cds2, Q6NSU1); CDP-diacylglycerol--glycerol-3-phosphate 3-phosphatidyltransferase, mitochondrial (Pgs1, Q8BHF7); CDP-diacylglycerol--glycerol-3-phosphate 3-phosphatidyltransferase, mitochondrial (Pgs1, Q8R4R7); Phosphatidylglycerophosphatase and protein-tyrosine phosphatase 1 (Ptpmt1, Q66GT5); Phosphatidylglycerophosphatase and protein-tyrosine phosphatase 1 (Ptpmt1, Q9D622); Glycerol-3-phosphate acyltransferase; Cardiolipin synthase

Genes in the diagram:
Gpam, Crls1

Metabolites:
CDP-DG(a-17:0/i-20:0); CDP-DG(i-14:0/i-15:0); Coenzyme A; Cytidine monophosphate; Cytidine triphosphate; Dihydroxyacetone phosphate; Glycerol 3-phosphate; Hydrogen Ion; Isopentadecanoyl-CoA; Isotetradecanoyl-CoA; LysoPA(i-14:0/0:0); NAD; NADH; PA(i-14:0/i-15:0); PG(16:0/16:0); PGP(i-14:0/i-15:0); Phosphate; Pyrophosphate; Water

Reactions among these elements:
1. Dihydroxyacetone phosphate + NADH => Glycerol 3-phosphate + NAD; catalysed by Glycerol-3-phosphate dehydrogenase [NAD(+)], cytoplasmic (Gpd1)
2. Isotetradecanoyl-CoA + Glycerol 3-phosphate => Coenzyme A + LysoPA(i-14:0/0:0); catalysed by Glycerol-3-phosphate acyltransferase
3. LysoPA(i-14:0/0:0) + Isopentadecanoyl-CoA => PA(i-14:0/i-15:0) + Coenzyme A; catalysed by 1-Acyl-sn-glycerol-3-phosphate acyltransferase epsilon
4. Cytidine triphosphate + PA(i-14:0/i-15:0) => Pyrophosphate + CDP-DG(i-14:0/i-15:0); catalysed by Phosphatidate cytidylyltransferase 2
5. CDP-DG(i-14:0/i-15:0) + Glycerol 3-phosphate => PGP(i-14:0/i-15:0) + Cytidine monophosphate; catalysed by CDP-diacylglycerol--glycerol-3-phosphate 3-phosphatidyltransferase, mitochondrial